bin92.mdl (vicru93/Community-scale-metabolic-modelling-in-AD): Glycerophospholipid metabolism
Organism: an organism or community that the file does not name
69 reactions and 16 genes.
The model file names no subsystems; reactions are grouped by the subsystem or pathway that their identifiers have in BiGG, VMH, KEGG or MetaCyc, so a group may be only a fragment of its pathway.

- H2O + 1-Acyl-sn-glycero-3-phosphoethanolamine hexadec-9-enoyl <-> H+ + Glycerophosphoethanolamine + hexadecenoate in the cytosol. Lysophospholipase L1 (2-acylglycerophosphoethanolamine, n-C16:1) (periplasm) (EC 3.1.1.5), encoded by bin92.fa_assembly.RAST.CDS.1015_mRNA and bin92.fa_assembly.RAST.CDS.1015. MetaNetX MNXR142314.
- H2O + 2-Acyl-sn-glycero-3-phosphoethanolamine dodecanoyl <-> H+ + Glycerophosphoethanolamine + ddca in the cytosol. Lysophospholipase L2 (2-acylglycerophosphoethanolamine, n-C12:0) (EC 3.1.1.5), encoded by bin92.fa_assembly.RAST.CDS.1015_mRNA and bin92.fa_assembly.RAST.CDS.1015. MetaNetX MNXR142324.
- H2O + L-2-Lysophosphatidylethanolamine <-> H+ + Glycerophosphoethanolamine + octadecenoate in the cytosol. Lysophospholipase L1 (2-acylglycerophosphoethanolamine, n-C18:1) (periplasm) (EC 3.1.1.5), encoded by bin92.fa_assembly.RAST.CDS.1015_mRNA and bin92.fa_assembly.RAST.CDS.1015. MetaNetX MNXR142316.
- H2O + 2-Acyl-sn-glycero-3-phosphoethanolamine (n-C16:0) <-> H+ + Palmitate + Glycerophosphoethanolamine in the cytosol. Lysophospholipase L2 (2-acylglycerophosphoethanolamine, n-C16:0) (EC 3.1.1.5), encoded by bin92.fa_assembly.RAST.CDS.1015_mRNA and bin92.fa_assembly.RAST.CDS.1015. MetaNetX MNXR142327.
- H2O + 1-hexadecanoyl-sn-glycerol 3-phosphate <-> 2 H+ + Glycerol-3-phosphate + Palmitate in the cytosol. Lysophospholipase L1 (2-acylglycerophosphotidate, n-C16:0) (periplasm) (EC 3.1.1.5), encoded by bin92.fa_assembly.RAST.CDS.1015_mRNA and bin92.fa_assembly.RAST.CDS.1015. MetaNetX MNXR101144.
- H2O + 2-dodecanoyl-sn-glycerol 3-phosphate <-> 2 H+ + Glycerol-3-phosphate + ddca in the cytosol. Lysophospholipase L2 (2-acylglycerophosphotidate, n-C12:0) (EC 3.1.1.5), encoded by bin92.fa_assembly.RAST.CDS.1015_mRNA and bin92.fa_assembly.RAST.CDS.1015. MetaNetX MNXR135861.
- H2O + 1-dodecanoyl-sn-glycerol 3-phosphate <-> H+ + Glycerol-3-phosphate + ddca in the cytosol. Lysophospholipase L1 (2-acylglycerophosphotidate, n-C12:0) (periplasm) (EC 3.1.1.5), encoded by bin92.fa_assembly.RAST.CDS.1015_mRNA and bin92.fa_assembly.RAST.CDS.1015. MetaNetX MNXR135842.
- H2O + 2-octadec-11-enoyl-sn-glycerol 3-phosphate <-> 2 H+ + Glycerol-3-phosphate + octadecenoate in the cytosol. Lysophospholipase L2 (2-acylglycerophosphotidate, n-C18:1) (EC 3.1.1.5), encoded by bin92.fa_assembly.RAST.CDS.1015_mRNA and bin92.fa_assembly.RAST.CDS.1015. MetaNetX MNXR135865.
- H2O + 1-octadec-11-enoyl-sn-glycerol 3-phosphate <-> 2 H+ + Glycerol-3-phosphate + octadecenoate in the cytosol. Lysophospholipase L1 (2-acylglycerophosphotidate, n-C18:1) (periplasm) (EC 3.1.1.5), encoded by bin92.fa_assembly.RAST.CDS.1015_mRNA and bin92.fa_assembly.RAST.CDS.1015. MetaNetX MNXR135846.
- NADP + Glycerol-3-phosphate <-> NADPH + H+ + Glycerone-phosphate in the cytosol. sn-Glycerol-3-phosphate:NADP+ 2-oxidoreductase (EC 1.1.1.94), encoded by bin92.fa_assembly.RAST.CDS.1094 and bin92.fa_assembly.RAST.CDS.1094_mRNA. Rhea 11094, 11098; KEGG R00844; MetaNetX MNXR99877.
- NAD + Glycerol-3-phosphate <-> NADH + H+ + Glycerone-phosphate in the cytosol. sn-Glycerol-3-phosphate:NAD+ 2-oxidoreductase (EC 1.1.1.8, 1.1.1.94), encoded by bin92.fa_assembly.RAST.CDS.1094 and bin92.fa_assembly.RAST.CDS.1094_mRNA. Rhea 11095; KEGG R00842; MetaNetX MNXR99876.
- Glycerol-3-phosphate + CDP-1,2-dihexadecanoylglycerol <-> CMP + Phosphatidylglycerophosphate dihexadecanoyl in the cytosol. Phosphatidylglycerol synthase (n-C16:0) (EC 2.7.8.5), encoded by bin92.fa_assembly.RAST.CDS.1067 and bin92.fa_assembly.RAST.CDS.1067_mRNA. MetaNetX MNXR102592.
- Glycerol-3-phosphate + CDP-1,2-dioctadec-11-enoylglycerol <-> CMP + Phosphatidylglycerophosphate dioctadec-11-enoyl in the cytosol. Phosphatidylglycerol synthase (n-C18:1) (EC 2.7.8.5), encoded by bin92.fa_assembly.RAST.CDS.1067 and bin92.fa_assembly.RAST.CDS.1067_mRNA. MetaNetX MNXR135940.
- H2O + 2-octadecanoyl-sn-glycerol 3-phosphate <-> 2 H+ + Glycerol-3-phosphate + ocdca in the cytosol. Lysophospholipase L2 (2-acylglycerophosphotidate, n-C18:0) (EC 3.1.1.5), encoded by bin92.fa_assembly.RAST.CDS.1015_mRNA and bin92.fa_assembly.RAST.CDS.1015. MetaNetX MNXR101167.
- H2O + 1-octadecanoyl-sn-glycerol 3-phosphate <-> H+ + Glycerol-3-phosphate + ocdca in the cytosol. Lysophospholipase L1 (2-acylglycerophosphotidate, n-C18:0) (periplasm) (EC 3.1.1.5), encoded by bin92.fa_assembly.RAST.CDS.1015_mRNA and bin92.fa_assembly.RAST.CDS.1015. MetaNetX MNXR101146.
- H2O + 2-hexadec-9-enoyl-sn-glycerol 3-phosphate <-> 2 H+ + Glycerol-3-phosphate + hexadecenoate in the cytosol. Lysophospholipase L2 (2-acylglycerophosphotidate, n-C16:1) (EC 3.1.1.5), encoded by bin92.fa_assembly.RAST.CDS.1015_mRNA and bin92.fa_assembly.RAST.CDS.1015. MetaNetX MNXR135864.
- Glycerol-3-phosphate + CDP-1,2-dioctadecanoylglycerol <-> CMP + Phosphatidylglycerophosphate dioctadecanoyl in the cytosol. Phosphatidylglycerol synthase (n-C18:0) (EC 2.7.8.5), encoded by bin92.fa_assembly.RAST.CDS.1067 and bin92.fa_assembly.RAST.CDS.1067_mRNA. MetaNetX MNXR102595.
- H2O + Phosphatidylglycerophosphate dioctadecanoyl -> Phosphate + H+ + Phosphatidylglycerol dioctadecanoyl in the cytosol. phosphatidylglycerol phosphate phosphatase (n-C18:0) (EC 3.1.3.27), no gene assigned. MetaNetX MNXR102566.
- H2O + 2-hexadecanoyl-sn-glycerol 3-phosphate <-> 2 H+ + Glycerol-3-phosphate + Palmitate in the cytosol. Lysophospholipase L2 (2-acylglycerophosphotidate, n-C16:0) (EC 3.1.1.5), encoded by bin92.fa_assembly.RAST.CDS.1015_mRNA and bin92.fa_assembly.RAST.CDS.1015. MetaNetX MNXR101165.
- Glycerol-3-phosphate + CDP-1,2-ditetradec-7-enoylglycerol <-> CMP + Phosphatidylglycerophosphate ditetradec-7-enoyl in the cytosol. Phosphatidylglycerol synthase (n-C14:1) (EC 2.7.8.5), encoded by bin92.fa_assembly.RAST.CDS.1067 and bin92.fa_assembly.RAST.CDS.1067_mRNA. MetaNetX MNXR135939.
- H2O + 2-tetradecanoyl-sn-glycerol 3-phosphate <-> 2 H+ + Glycerol-3-phosphate + Myristic acid in the cytosol. Lysophospholipase L2 (2-acylglycerophosphotidate, n-C14:0) (EC 3.1.1.5), encoded by bin92.fa_assembly.RAST.CDS.1015_mRNA and bin92.fa_assembly.RAST.CDS.1015. MetaNetX MNXR135862.
- H2O + Glycerophosphoserine <-> L-Serine + H+ + Glycerol-3-phosphate in the cytosol. Glycerophosphodiester phosphodiesterase (Glycerophosphoserine) (EC 3.1.4.46), encoded by bin92.fa_assembly.RAST.CDS.593 and bin92.fa_assembly.RAST.CDS.593_mRNA. Rhea 29876; MetaNetX MNXR100412.
- L-Serine + CDP-1,2-dioctadecanoylglycerol -> CMP + 2 H+ + phosphatidylserine dioctadecanoyl in the cytosol. Phosphatidylserine syntase (n-C18:0) (EC 2.7.8.8), no gene assigned. MetaNetX MNXR103271.
- phosphatidylserine dioctadecanoyl + 2 H+ -> CO2 + phosphatidylethanolamine dioctadecanoyl in the cytosol. Phosphatidylserine decarboxylase (n-C18:0) (EC 4.1.1.65), no gene assigned. MetaNetX MNXR103234.
- Glycerol-3-phosphate + CDP-1,2-ditetradecanoylglycerol <-> CMP + Phosphatidylglycerophosphate ditetradecanoyl in the cytosol. Phosphatidylglycerol synthase (n-C14:0) (EC 2.7.8.5), encoded by bin92.fa_assembly.RAST.CDS.1067 and bin92.fa_assembly.RAST.CDS.1067_mRNA. MetaNetX MNXR135938.
- H2O + 1-hexadec-9-enoyl-sn-glycerol 3-phosphate <-> 2 H+ + Glycerol-3-phosphate + hexadecenoate in the cytosol. Lysophospholipase L1 (2-acylglycerophosphotidate, n-C16:1) (periplasm) (EC 3.1.1.5), encoded by bin92.fa_assembly.RAST.CDS.1015_mRNA and bin92.fa_assembly.RAST.CDS.1015. MetaNetX MNXR135845.
- H2O + 1-tetradecanoyl-sn-glycerol 3-phosphate <-> H+ + Glycerol-3-phosphate + Myristic acid in the cytosol. Lysophospholipase L1 (2-acylglycerophosphotidate, n-C14:0) (periplasm) (EC 3.1.1.5), encoded by bin92.fa_assembly.RAST.CDS.1015_mRNA and bin92.fa_assembly.RAST.CDS.1015. MetaNetX MNXR135843.
- Glycerol-3-phosphate + CDP-1,2-didodecanoylglycerol <-> CMP + Phosphatidylglycerophosphate didodecanoyl in the cytosol. Phosphatidylglycerol synthase (n-C12:0) (EC 2.7.8.5), encoded by bin92.fa_assembly.RAST.CDS.1067 and bin92.fa_assembly.RAST.CDS.1067_mRNA. MetaNetX MNXR135937.
- Glycerol-3-phosphate + CDP-1,2-dihexadec-9-enoylglycerol <-> CMP + Phosphatidylglycerophosphate dihexadec-9-enoyl in the cytosol. Phosphatidylglycerol synthase (n-C16:1) (EC 2.7.8.5), encoded by bin92.fa_assembly.RAST.CDS.1067 and bin92.fa_assembly.RAST.CDS.1067_mRNA. MetaNetX MNXR102594.
- H2O + 2-Acyl-sn-glycero-3-phosphoethanolamine tetradecanoyl <-> H+ + Glycerophosphoethanolamine + Myristic acid in the cytosol. Lysophospholipase L2 (2-acylglycerophosphoethanolamine, n-C14:0) (EC 3.1.1.5), encoded by bin92.fa_assembly.RAST.CDS.1015_mRNA and bin92.fa_assembly.RAST.CDS.1015. MetaNetX MNXR142325.
- H2O + 2-Acyl-sn-glycero-3-phosphoethanolamine octadec-11-enoyl <-> H+ + Glycerophosphoethanolamine + octadecenoate in the cytosol. Lysophospholipase L2 (2-acylglycerophosphoethanolamine, n-C18:1) (EC 3.1.1.5), encoded by bin92.fa_assembly.RAST.CDS.1015_mRNA and bin92.fa_assembly.RAST.CDS.1015. MetaNetX MNXR142330.
- H2O + 2-Acyl-sn-glycero-3-phosphoethanolamine (n-C18:0) <-> H+ + Glycerophosphoethanolamine + ocdca in the cytosol. Lysophospholipase L2 (2-acylglycerophosphoethanolamine, n-C18:0) (EC 3.1.1.5), encoded by bin92.fa_assembly.RAST.CDS.1015_mRNA and bin92.fa_assembly.RAST.CDS.1015. MetaNetX MNXR142329.
- H2O + 1-Acyl-sn-glycero-3-phosphoethanolamine tetradecanoyl <-> H+ + Glycerophosphoethanolamine + Myristic acid in the cytosol. Lysophospholipase L1 (2-acylglycerophosphoethanolamine, n-C14:0) (periplasm) (EC 3.1.1.5), encoded by bin92.fa_assembly.RAST.CDS.1015_mRNA and bin92.fa_assembly.RAST.CDS.1015. MetaNetX MNXR142311.
- H2O + 1-Acyl-sn-glycero-3-phosphoethanolamine dodecanoyl <-> H+ + Glycerophosphoethanolamine + ddca in the cytosol. Lysophospholipase L1 (2-acylglycerophosphoethanolamine, n-C12:0) (periplasm) (EC 3.1.1.5), encoded by bin92.fa_assembly.RAST.CDS.1015_mRNA and bin92.fa_assembly.RAST.CDS.1015. MetaNetX MNXR142310.
- H2O + Glycerophosphoethanolamine -> H+ + Glycerol-3-phosphate + Aminoethanol in the cytosol. sn-Glycero-3-phosphoethanolamine glycerophosphohydrolase (EC 3.1.4.2, 3.1.4.46), encoded by bin92.fa_assembly.RAST.CDS.593 and bin92.fa_assembly.RAST.CDS.593_mRNA. Rhea 29322; KEGG R01470; MetaNetX MNXR141883, MNXR100411.
- H2O + 1-Acyl-sn-glycero-3-phosphoethanolamine hexadecanoyl <-> H+ + Palmitate + Glycerophosphoethanolamine in the cytosol. Lysophospholipase L1 (2-acylglycerophosphoethanolamine, n-C16:0) (periplasm) (EC 3.1.1.5), encoded by bin92.fa_assembly.RAST.CDS.1015_mRNA and bin92.fa_assembly.RAST.CDS.1015. MetaNetX MNXR142313.
- H2O + 1-Acyl-sn-glycero-3-phosphoglycerol hexadecanoyl <-> H+ + Palmitate + Glycerophosphoglycerol in the cytosol. Lysophospholipase L1 (2-acylglycerophosphoglycerol, n-C16:0) (periplasm) (EC 3.1.1.5), encoded by bin92.fa_assembly.RAST.CDS.1015_mRNA and bin92.fa_assembly.RAST.CDS.1015. MetaNetX MNXR135857.
- H2O + 2-Acyl-sn-glycero-3-phosphoglycerol hexadecanoyl <-> H+ + Palmitate + Glycerophosphoglycerol in the cytosol. Lysophospholipase L2 (2-acylglycerophosphoglycerol, n-C16:0) (EC 3.1.1.5), encoded by bin92.fa_assembly.RAST.CDS.1015_mRNA and bin92.fa_assembly.RAST.CDS.1015. MetaNetX MNXR135888.
- H2O + Glycerophosphoglycerol -> H+ + Glycerol-3-phosphate + Glycerol in the cytosol. Glycerophosphodiester phosphodiesterase (Glycerophosphoglycerol) (EC 3.1.4.46), encoded by bin92.fa_assembly.RAST.CDS.593 and bin92.fa_assembly.RAST.CDS.593_mRNA. Rhea 29908; MetaNetX MNXR100413.
- H2O + 1-Acyl-sn-glycero-3-phosphoglycerol hexadec-9-enoyl <-> H+ + Glycerophosphoglycerol + hexadecenoate in the cytosol. Lysophospholipase L1 (2-acylglycerophosphoglycerol, n-C16:1) (periplasm) (EC 3.1.1.5), encoded by bin92.fa_assembly.RAST.CDS.1015_mRNA and bin92.fa_assembly.RAST.CDS.1015. MetaNetX MNXR135858.
- H2O + 2-Acyl-sn-glycero-3-phosphoglycerol dodecanoyl <-> H+ + ddca + Glycerophosphoglycerol in the cytosol. Lysophospholipase L2 (2-acylglycerophosphoglycerol, n-C12:0) (EC 3.1.1.5), encoded by bin92.fa_assembly.RAST.CDS.1015_mRNA and bin92.fa_assembly.RAST.CDS.1015. MetaNetX MNXR135885.
- H2O + 1-Acyl-sn-glycero-3-phosphoglycerol dodecanoyl <-> H+ + ddca + Glycerophosphoglycerol in the cytosol. Lysophospholipase L1 (2-acylglycerophosphoglycerol, n-C12:0) (periplasm) (EC 3.1.1.5), encoded by bin92.fa_assembly.RAST.CDS.1015_mRNA and bin92.fa_assembly.RAST.CDS.1015. MetaNetX MNXR135854.
- H2O + 1-Acyl-sn-glycero-3-phosphoglycerol octadecanoyl <-> H+ + ocdca + Glycerophosphoglycerol in the cytosol. Lysophospholipase L1 (2-acylglycerophosphoglycerol, n-C18:0) (periplasm) (EC 3.1.1.5), encoded by bin92.fa_assembly.RAST.CDS.1015_mRNA and bin92.fa_assembly.RAST.CDS.1015. MetaNetX MNXR135859.
- H2O + 2-Acyl-sn-glycero-3-phosphoglycerol octadecanoyl <-> H+ + ocdca + Glycerophosphoglycerol in the cytosol. Lysophospholipase L2 (2-acylglycerophosphoglycerol, n-C18:0) (EC 3.1.1.5), encoded by bin92.fa_assembly.RAST.CDS.1015_mRNA and bin92.fa_assembly.RAST.CDS.1015. MetaNetX MNXR135890.
- H+ + ocdca + 2-octadecanoyl-sn-glycerol 3-phosphate -> H2O + 1,2-dioctadecanoyl-sn-glycerol 3-phosphate in the cytosol. Phospholipase A1 (phosphatidate, n-C18:0) (periplasm) (EC 3.1.1.32), no gene assigned. MetaNetX MNXR102972.
- CTP + 1,2-dioctadecanoyl-sn-glycerol 3-phosphate -> PPi + H+ + CDP-1,2-dioctadecanoylglycerol in the cytosol. CDP-diacylglycerol synthetase (n-C18:0) (EC 2.7.7.41), encoded by bin92.fa_assembly.RAST.CDS.1436_mRNA and bin92.fa_assembly.RAST.CDS.1436. MetaNetX MNXR97160.
- H2O + 1-Acyl-sn-glycero-3-phosphoglycerol tetradec-7-enoyl <-> H+ + Glycerophosphoglycerol + tetradecenoate in the cytosol. Lysophospholipase L1 (2-acylglycerophosphoglycerol, n-C14:1) (periplasm) (EC 3.1.1.5), encoded by bin92.fa_assembly.RAST.CDS.1015_mRNA and bin92.fa_assembly.RAST.CDS.1015. MetaNetX MNXR135856.
- H2O + 2-Acyl-sn-glycero-3-phosphoglycerol tetradecanoyl <-> H+ + Glycerophosphoglycerol + Myristic acid in the cytosol. Lysophospholipase L2 (2-acylglycerophosphoglycerol, n-C14:0) (EC 3.1.1.5), encoded by bin92.fa_assembly.RAST.CDS.1015_mRNA and bin92.fa_assembly.RAST.CDS.1015. MetaNetX MNXR135886.
- H2O + 2-Acyl-sn-glycero-3-phosphoglycerol octadec-11-enoyl <-> H+ + Glycerophosphoglycerol + octadecenoate in the cytosol. Lysophospholipase L2 (2-acylglycerophosphoglycerol, n-C18:1) (EC 3.1.1.5), encoded by bin92.fa_assembly.RAST.CDS.1015_mRNA and bin92.fa_assembly.RAST.CDS.1015. MetaNetX MNXR135891.
- H2O + 1-Acyl-sn-glycero-3-phosphoglycerol tetradecanoyl <-> H+ + Glycerophosphoglycerol + Myristic acid in the cytosol. Lysophospholipase L1 (2-acylglycerophosphoglycerol, n-C14:0) (periplasm) (EC 3.1.1.5), encoded by bin92.fa_assembly.RAST.CDS.1015_mRNA and bin92.fa_assembly.RAST.CDS.1015. MetaNetX MNXR135855.
- H2O + 1-Acyl-sn-glycero-3-phosphoglycerol octadec-11-enoyl <-> H+ + Glycerophosphoglycerol + octadecenoate in the cytosol. Lysophospholipase L1 (2-acylglycerophosphoglycerol, n-C18:1) (periplasm) (EC 3.1.1.5), encoded by bin92.fa_assembly.RAST.CDS.1015_mRNA and bin92.fa_assembly.RAST.CDS.1015. MetaNetX MNXR135860.
- H2O + 2-Acyl-sn-glycero-3-phosphoglycerol hexadec-9-enoyl <-> H+ + Glycerophosphoglycerol + hexadecenoate in the cytosol. Lysophospholipase L2 (2-acylglycerophosphoglycerol, n-C16:1) (EC 3.1.1.5), encoded by bin92.fa_assembly.RAST.CDS.1015_mRNA and bin92.fa_assembly.RAST.CDS.1015. MetaNetX MNXR135889.
- H2O + 2-Acyl-sn-glycero-3-phosphoethanolamine hexadec-9-enoyl <-> H+ + Glycerophosphoethanolamine + hexadecenoate in the cytosol. Lysophospholipase L2 (2-acylglycerophosphoethanolamine, n-C16:1) (EC 3.1.1.5), encoded by bin92.fa_assembly.RAST.CDS.1015_mRNA and bin92.fa_assembly.RAST.CDS.1015. MetaNetX MNXR142328.
- H2O + 1-Acyl-sn-glycero-3-phosphoethanolamine tetradec-7-enoyl <-> H+ + Glycerophosphoethanolamine + tetradecenoate in the cytosol. Lysophospholipase L1 (2-acylglycerophosphoethanolamine, n-C14:1) (periplasm) (EC 3.1.1.5), encoded by bin92.fa_assembly.RAST.CDS.1015_mRNA and bin92.fa_assembly.RAST.CDS.1015. MetaNetX MNXR142312.
- H+ + Myristoyl-ACP + 1-tetradecanoyl-sn-glycerol 3-phosphate -> ACP + 1,2-ditetradecanoyl-sn-glycerol 3-phosphate in the cytosol. 1-tetradecanoyl-sn-glycerol 3-phosphate O-acyltransferase (n-C14:0) (EC 2.3.1.51), encoded by bin92.fa_assembly.RAST.CDS.1095_mRNA and bin92.fa_assembly.RAST.CDS.1312_mRNA and bin92.fa_assembly.RAST.CDS.1095 and bin92.fa_assembly.RAST.CDS.1312. MetaNetX MNXR120588.
- CTP + 1,2-ditetradecanoyl-sn-glycerol 3-phosphate -> PPi + H+ + CDP-1,2-ditetradecanoylglycerol in the cytosol. CDP-diacylglycerol synthetase (n-C14:0) (EC 2.7.7.41), encoded by bin92.fa_assembly.RAST.CDS.1436_mRNA and bin92.fa_assembly.RAST.CDS.1436. MetaNetX MNXR97155.
- CTP + 1,2-ditetradec-7-enoyl-sn-glycerol 3-phosphate -> PPi + H+ + CDP-1,2-ditetradec-7-enoylglycerol in the cytosol. CDP-diacylglycerol synthetase (n-C14:1) (EC 2.7.7.41), encoded by bin92.fa_assembly.RAST.CDS.1436_mRNA and bin92.fa_assembly.RAST.CDS.1436. MetaNetX MNXR97156.
- H2O + Glycerophosphocholine -> H+ + Glycerol-3-phosphate + Choline in the cytosol. sn-Glycero-3-phosphocholine glycerophosphohydrolase (EC 3.1.4.2, 3.1.4.46), encoded by bin92.fa_assembly.RAST.CDS.593 and bin92.fa_assembly.RAST.CDS.593_mRNA. Rhea 16062, 16064; KEGG R01030; MetaNetX MNXR100410, MNXR141159.
- H2O + 1-tetradec-7-enoyl-sn-glycerol 3-phosphate -> 2 H+ + Glycerol-3-phosphate + tetradecenoate in the cytosol. Lysophospholipase L1 (2-acylglycerophosphotidate, n-C14:1) (periplasm) (EC 3.1.1.5), encoded by bin92.fa_assembly.RAST.CDS.1015_mRNA and bin92.fa_assembly.RAST.CDS.1015. MetaNetX MNXR135844.
- CTP + 1,2-didodecanoyl-sn-glycerol 3-phosphate -> PPi + H+ + CDP-1,2-didodecanoylglycerol in the cytosol. CDP-diacylglycerol synthetase (n-C12:0) (EC 2.7.7.41), encoded by bin92.fa_assembly.RAST.CDS.1436_mRNA and bin92.fa_assembly.RAST.CDS.1436. MetaNetX MNXR97154.
- CTP + 1,2-dihexadec-9-enoyl-sn-glycerol 3-phosphate -> PPi + H+ + CDP-1,2-dihexadec-9-enoylglycerol in the cytosol. CDP-diacylglycerol synthetase (n-C16:1) (EC 2.7.7.41), encoded by bin92.fa_assembly.RAST.CDS.1436_mRNA and bin92.fa_assembly.RAST.CDS.1436. MetaNetX MNXR97159.
- H2O + 2-Acyl-sn-glycero-3-phosphoglycerol tetradec-7-enoyl -> H+ + Glycerophosphoglycerol + tetradecenoate in the cytosol. Lysophospholipase L2 (2-acylglycerophosphoglycerol, n-C14:1) (EC 3.1.1.5), encoded by bin92.fa_assembly.RAST.CDS.1015_mRNA and bin92.fa_assembly.RAST.CDS.1015. MetaNetX MNXR135887.
- H+ + Octadecenoyl-ACP + 1-octadec-11-enoyl-sn-glycerol 3-phosphate -> ACP + 1,2-dioctadec-11-enoyl-sn-glycerol 3-phosphate in the cytosol. 1-octadec-7-enoyl-sn-glycerol 3-phosphate O-acyltransferase (n-C18:1) (EC 2.3.1.51), encoded by bin92.fa_assembly.RAST.CDS.1095_mRNA and bin92.fa_assembly.RAST.CDS.1312_mRNA and bin92.fa_assembly.RAST.CDS.1095 and bin92.fa_assembly.RAST.CDS.1312. MetaNetX MNXR135729.
- CTP + 1,2-dioctadec-11-enoyl-sn-glycerol 3-phosphate -> PPi + H+ + CDP-1,2-dioctadec-11-enoylglycerol in the cytosol. CDP-diacylglycerol synthetase (n-C18:1) (EC 2.7.7.41), encoded by bin92.fa_assembly.RAST.CDS.1436_mRNA and bin92.fa_assembly.RAST.CDS.1436. MetaNetX MNXR97161.
- H2O + 2-Acyl-sn-glycero-3-phosphoethanolamine tetradec-7-enoyl -> H+ + Glycerophosphoethanolamine + tetradecenoate in the cytosol. Lysophospholipase L2 (2-acylglycerophosphoethanolamine, n-C14:1) (EC 3.1.1.5), encoded by bin92.fa_assembly.RAST.CDS.1015_mRNA and bin92.fa_assembly.RAST.CDS.1015. MetaNetX MNXR142326.
- CTP + 1,2-dihexadecanoyl-sn-glycerol 3-phosphate -> PPi + H+ + CDP-1,2-dihexadecanoylglycerol in the cytosol. CDP-diacylglycerol synthetase (n-C16:0) (EC 2.7.7.41), encoded by bin92.fa_assembly.RAST.CDS.1436_mRNA and bin92.fa_assembly.RAST.CDS.1436. MetaNetX MNXR97157.
- H2O + H+ + L-2-Lysophosphatidylethanolamine -> Glycerophosphoethanolamine + ocdca in the cytosol. Lysophospholipase L1 (2-acylglycerophosphoethanolamine, n-C18:0) (periplasm) (EC 3.1.1.5), encoded by bin92.fa_assembly.RAST.CDS.1015_mRNA and bin92.fa_assembly.RAST.CDS.1015. MetaNetX MNXR142315.
- H2O + 2-tetradec-7-enoyl-sn-glycerol 3-phosphate -> 2 H+ + Glycerol-3-phosphate + tetradecenoate in the cytosol. Lysophospholipase L2 (2-acylglycerophosphotidate, n-C14:1) (EC 3.1.1.5), encoded by bin92.fa_assembly.RAST.CDS.1015_mRNA and bin92.fa_assembly.RAST.CDS.1015. MetaNetX MNXR135863.
- NADH + H+ + Acetol <-> NAD + (R)-1,2-Propanediol in the cytosol. aldose reductase (acetol), encoded by bin92.fa_assembly.RAST.CDS.216 and bin92.fa_assembly.RAST.CDS.216_mRNA. MetaNetX MNXR95790.